Cholesterol metabolism in Streptococcus mutans 4VF1
Subsystem of AGORA2 Streptococcus mutans 4VF1, a genome-scale metabolic model of Streptococcus mutans 4VF1, version 2.01. It holds 3 reactions and 2 genes.

- Dimethylallyl diphosphate + Isopentenyl diphosphate -> Geranyl diphosphate + Diphosphate in the cytosol. Dimethylallyltranstransferase (EC 2.5.1.1), encoded by unknown gene and SMU36_RS05105 and unknown genes.
- Geranyl diphosphate + Isopentenyl diphosphate -> Farnesyl diphosphate + Diphosphate in the cytosol. Geranyltranstransferase (EC 2.5.1.10), encoded by (unknown gene and SMU36_RS05105 and unknown genes or SMU36_RS05105.
- Farnesyl diphosphate + Isopentenyl diphosphate -> Diphosphate + trans,trans,cis-Geranylgeranyl diphosphate in the cytosol. Farnesyltranstransferase (Trans, Trans, Cis-Geranylgeranyl Diphosphate-Generating) (EC 2.5.1.-), encoded by SMU36_RS00500.

Genes: SMU36_RS05105, SMU36_RS00500